Cardiolipin Biosynthesis CL(i-13:0/i-15:0/i-18:0/a-21:0)[rac] (PW598542)

Organism: Bos taurus
Category: Metabolic
Propagated by homology from PW449467

Reactions among these elements:
1. Dihydroxyacetone phosphate + NADH => Glycerol 3-phosphate + NAD; catalysed by Glycerol-3-phosphate dehydrogenase [NAD(+)], cytoplasmic (GPD1)
2. Isotridecanoyl-CoA + Glycerol 3-phosphate => Coenzyme A + LysoPA(i-13:0/0:0); catalysed by Glycerol-3-phosphate acyltransferase
3. LysoPA(i-13:0/0:0) + Isopentadecanoyl-CoA => PA(i-13:0/i-15:0) + Coenzyme A; catalysed by 1-Acyl-sn-glycerol-3-phosphate acyltransferase epsilon
4. Cytidine triphosphate + PA(i-13:0/i-15:0) => Pyrophosphate + CDP-DG(i-13:0/i-15:0); catalysed by Phosphatidate cytidylyltransferase 2
5. CDP-DG(i-13:0/i-15:0) + Glycerol 3-phosphate => PGP(i-13:0/i-15:0) + Cytidine monophosphate; catalysed by CDP-diacylglycerol--glycerol-3-phosphate 3-phosphatidyltransferase, mitochondrial

Proteins:
Glycerol-3-phosphate dehydrogenase [NAD(+)], cytoplasmic (GPD1, Q5EA88); Glycerol-3-phosphate dehydrogenase [NAD(+)], cytoplasmic (GPD1, Q2HJE6); Phosphatidate cytidylyltransferase 2 (CDS2, A0JNC1); CDP-diacylglycerol--glycerol-3-phosphate 3-phosphatidyltransferase, mitochondrial (PGS1, Q2KJ28); Glycerol-3-phosphate acyltransferase; 1-Acyl-sn-glycerol-3-phosphate acyltransferase epsilon; Phosphatidylglycerophosphatase and protein-tyrosine phosphatase 1; Cardiolipin synthase

Genes in the diagram:
GPAM, AGPAT4, PTPMT1, CRLS1

Metabolites:
CDP-DG(i-13:0/i-15:0); CDP-DG(i-18:0/a-21:0); Coenzyme A; Cytidine monophosphate; Cytidine triphosphate; Dihydroxyacetone phosphate; Glycerol 3-phosphate; Hydrogen Ion; Isopentadecanoyl-CoA; Isotridecanoyl-CoA; LysoPA(i-13:0/0:0); NAD; NADH; PA(i-13:0/i-15:0); PG(16:0/16:0); PGP(i-13:0/i-15:0); Phosphate; Pyrophosphate; Water

Description:
Cardiolipin (CL) is an important component of the inner mitochondrial membrane where it constitutes about 20% of the total lipid composition. It is essential for the optimal function of numerous enzymes that are involved in mitochondrial energy metabolism (Wikipedia). Cardiolipin biosynthesis occurs mainly in the mitochondria, but there also exists an alternative synthesis route for CDP-diacylglycerol that takes place in the endoplasmic reticulum. This second route may supplement this pathway. All membrane-localized enzymes are coloured dark green in the image. First, dihydroxyacetone phosphate (or glycerone phosphate) from glycolysis is used by the cytosolic enzyme glycerol-3-phosphate dehydrogenase [NAD(+)] to synthesize sn-glycerol 3-phosphate. Second, the mitochondrial outer membrane enzyme glycerol-3-phosphate acyltransferase esterifies an acyl-group to the sn-1 position of sn-glycerol 3-phosphate to form 1-acyl-sn-glycerol 3-phosphate (lysophosphatidic acid or LPA). Third, the enzyme 1-acyl-sn-glycerol-3-phosphate acyltransferase converts LPA into phosphatidic acid (PA or 1,2-diacyl-sn-glycerol 3-phosphate) by esterifying an acyl-group to the sn-2 position of the glycerol backbone. PA is then transferred to the inner mitochondrial membrane to continue cardiolipin synthesis. Fourth, magnesium-dependent phosphatidate cytidylyltransferase catalyzes the conversion of PA into CDP-diacylglycerol. Fifth, CDP-diacylglycerol--glycerol-3-phosphate 3-phosphatidyltransferase synthesizes phosphatidylglycerophosphate (PGP). Sixth, phosphatidylglycerophosphatase and protein-tyrosine phosphatase dephosphorylates PGP to form phosphatidylglycerol (PG). Last, cardiolipin synthase catalyzes the synthesis of cardiolipin by transferring a phosphatidyl group from a second CDP-diacylglycerol to PG. It requires a divalent metal cation cofactor.